all_models_refined (auz107/DS_Lab): Taurine and hypotaurine metabolism
Organism: Cereibacter sphaeroides
3 reactions.

- Oxygen + 2-Oxoglutarate + Taurine → CO2 + Succinate + H + Sulfite + Aminoacetaldehyde. FAD dependent oxidoreductase, no gene assigned.
- Pyruvate + Taurine ⇌ L-Alanine + Sulfoacetaldehyde. aminotransferase, no gene assigned.
- Orthophosphate + Sulfoacetaldehyde → H + Sulfite + Acetylphosphate. sulfoacetaldehyde acetyltransferase, no gene assigned.